# Cardiolipin synthase (Cardiolipin synthase (CMP-forming), Crls1, UniProt Q5U2V5) (part 1 of 23)

Organism: Rattus norvegicus
EC: 2.7.8.41

## Function
Catalyzes the synthesis of cardiolipin (CL) (diphosphatidylglycerol) by specifically transferring a phosphatidyl group from CDP-diacylglycerol to phosphatidylglycerol (PG). CL is a key phospholipid in mitochondrial membranes and plays important roles in maintaining the functional integrity and dynamics of mitochondria under both optimal and stress conditions.

## Reactions catalysed
a CDP-diacylglycerol  + an L-1-phosphatidyl-glycerol  => a Cardiolipin + Cytidine monophosphate
PG(16:0/16:0) + CDP-DG2(00:0/00:0) => CL(16:0/16:0/16:0/16:0) + Cytidine monophosphate
PG(16:0/16:0) => CDP-DG(16:0/16:0) + CL(16:0/16:0/16:0/16:0)
PG(16:0/16:0) + CDP-DG(16:0/16:0) => CL(16:0/16:0/16:0/16:0) + Cytidine monophosphate
PG(16:0/16:0) + CDP-DG(16:0/16:1(9Z)) => CL(16:0/16:0/16:0/16:1(9Z)) + Cytidine monophosphate
PG(16:0/16:0) + CDP-DG(16:0/18:0) => CL(16:0/16:0/16:0/18:0) + Cytidine monophosphate
PG(16:0/16:0) + CDP-DG(16:0/18:1(11Z)) => CL(16:0/16:0/16:0/18:1(11Z)) + Cytidine monophosphate
PG(16:0/16:0) + CDP-DG(16:0/18:1(9Z)) => CL(16:0/16:0/16:0/18:1(9Z)) + Cytidine monophosphate
PG(16:0/16:0) + CDP-DG(16:0/18:2(9Z,12Z)) => CL(16:0/16:0/16:0/18:2(9Z,12Z)) + Cytidine monophosphate
PG(16:0/16:0) + CDP-DG(16:0/20:4(5Z,8Z,11Z,14Z)) => CL(16:0/16:0/16:0/20:4(5Z,8Z,11Z,14Z)) + Cytidine monophosphate
PG(16:0/16:0) + CDP-DG(16:0/22:5(4Z,7Z,10Z,13Z,16Z)) => CL(16:0/16:0/16:0/22:5(4Z,7Z,10Z,13Z,16Z)) + Cytidine monophosphate
PG(16:0/16:0) + CDP-DG(16:0/22:5(7Z,10Z,13Z,16Z,19Z)) => CL(16:0/16:0/16:0/22:5(7Z,10Z,13Z,16Z,19Z)) + Cytidine monophosphate
PG(16:0/16:0) + CDP-DG(16:0/22:6(4Z,7Z,10Z,13Z,16Z,19Z)) => CL(16:0/16:0/16:0/22:6(4Z,7Z,10Z,13Z,16Z,19Z)) + Cytidine monophosphate
PG(16:0/16:0) + CDP-DG(16:1(9Z)/16:0) => CL(16:0/16:0/16:1(9Z)/16:0) + Cytidine monophosphate
PG(16:0/16:0) + CDP-DG(16:1(9Z)/16:1(9Z)) => CL(16:0/16:0/16:1(9Z)/16:1(9Z)) + Cytidine monophosphate
PG(16:0/16:0) + CDP-DG(16:1(9Z)/18:0) => CL(16:0/16:0/16:1(9Z)/18:0) + Cytidine monophosphate
PG(16:0/16:0) + CDP-DG(16:1(9Z)/18:1(11Z)) => CL(16:0/16:0/16:1(9Z)/18:1(11Z)) + Cytidine monophosphate
PG(16:0/16:0) + CDP-DG(16:1(9Z)/18:1(9Z)) => CL(16:0/16:0/16:1(9Z)/18:1(9Z)) + Cytidine monophosphate
PG(16:0/16:0) + CDP-DG(16:1(9Z)/18:2(9Z,12Z)) => CL(16:0/16:0/16:1(9Z)/18:2(9Z,12Z)) + Cytidine monophosphate
PG(16:0/16:0) + CDP-DG(16:1(9Z)/20:4(5Z,8Z,11Z,14Z)) => CL(16:0/16:0/16:1(9Z)/20:4(5Z,8Z,11Z,14Z)) + Cytidine monophosphate
PG(16:0/16:0) + CDP-DG(16:1(9Z)/22:5(4Z,7Z,10Z,13Z,16Z)) => CL(16:0/16:0/16:1(9Z)/22:5(4Z,7Z,10Z,13Z,16Z)) + Cytidine monophosphate
PG(16:0/16:0) + CDP-DG(16:1(9Z)/22:5(7Z,10Z,13Z,16Z,19Z)) => CL(16:0/16:0/16:1(9Z)/22:5(7Z,10Z,13Z,16Z,19Z)) + Cytidine monophosphate
PG(16:0/16:0) + CDP-DG(16:1(9Z)/22:6(4Z,7Z,10Z,13Z,16Z,19Z)) => CL(16:0/16:0/16:1(9Z)/22:6(4Z,7Z,10Z,13Z,16Z,19Z)) + Cytidine monophosphate
PG(16:0/16:0) + CDP-DG(18:0/16:0) => CL(16:0/16:0/18:0/16:0) + Cytidine monophosphate
PG(16:0/16:0) + CDP-DG(18:0/16:1(9Z)) => CL(16:0/16:0/18:0/16:1(9Z)) + Cytidine monophosphate
PG(16:0/16:0) + CDP-DG(18:0/18:0) => CL(16:0/16:0/18:0/18:0) + Cytidine monophosphate
PG(16:0/16:0) + CDP-DG(18:0/18:1(11Z)) => CL(16:0/16:0/18:0/18:1(11Z)) + Cytidine monophosphate
PG(16:0/16:0) + CDP-DG(18:0/18:1(9Z)) => CL(16:0/16:0/18:0/18:1(9Z)) + Cytidine monophosphate
PG(16:0/16:0) + CDP-DG(18:0/18:2(9Z,12Z)) => CL(16:0/16:0/18:0/18:2(9Z,12Z)) + Cytidine monophosphate
PG(16:0/16:0) + CDP-DG(18:0/20:4(5Z,8Z,11Z,14Z)) => CL(16:0/16:0/18:0/20:4(5Z,8Z,11Z,14Z)) + Cytidine monophosphate
PG(16:0/16:0) + CDP-DG(18:0/22:5(4Z,7Z,10Z,13Z,16Z)) => CL(16:0/16:0/18:0/22:5(4Z,7Z,10Z,13Z,16Z)) + Cytidine monophosphate
PG(16:0/16:0) + CDP-DG(18:0/22:5(7Z,10Z,13Z,16Z,19Z)) => CL(16:0/16:0/18:0/22:5(7Z,10Z,13Z,16Z,19Z)) + Cytidine monophosphate
PG(16:0/16:0) + CDP-DG(18:0/22:6(4Z,7Z,10Z,13Z,16Z,19Z)) => CL(16:0/16:0/18:0/22:6(4Z,7Z,10Z,13Z,16Z,19Z)) + Cytidine monophosphate
PG(16:0/16:0) + CDP-DG(18:1(11Z)/16:0) => CL(16:0/16:0/18:1(11Z)/16:0) + Cytidine monophosphate
PG(16:0/16:0) + CDP-DG(18:1(11Z)/16:1(9Z)) => CL(16:0/16:0/18:1(11Z)/16:1(9Z)) + Cytidine monophosphate
PG(16:0/16:0) + CDP-DG(18:1(11Z)/18:0) => CL(16:0/16:0/18:1(11Z)/18:0) + Cytidine monophosphate
PG(16:0/16:0) + CDP-DG(18:1(11Z)/18:1(11Z)) => CL(16:0/16:0/18:1(11Z)/18:1(11Z)) + Cytidine monophosphate
PG(16:0/16:0) + CDP-DG(18:1(11Z)/18:1(9Z)) => CL(16:0/16:0/18:1(11Z)/18:1(9Z)) + Cytidine monophosphate
PG(16:0/16:0) + CDP-DG(18:1(11Z)/18:2(9Z,12Z)) => CL(16:0/16:0/18:1(11Z)/18:2(9Z,12Z)) + Cytidine monophosphate
PG(16:0/16:0) + CDP-DG(18:1(11Z)/20:4(5Z,8Z,11Z,14Z)) => CL(16:0/16:0/18:1(11Z)/20:4(5Z,8Z,11Z,14Z)) + Cytidine monophosphate
PG(16:0/16:0) + CDP-DG(18:1(11Z)/22:5(4Z,7Z,10Z,13Z,16Z)) => CL(16:0/16:0/18:1(11Z)/22:5(4Z,7Z,10Z,13Z,16Z)) + Cytidine monophosphate
PG(16:0/16:0) + CDP-DG(18:1(11Z)/22:5(7Z,10Z,13Z,16Z,19Z)) => CL(16:0/16:0/18:1(11Z)/22:5(7Z,10Z,13Z,16Z,19Z)) + Cytidine monophosphate
PG(16:0/16:0) + CDP-DG(18:1(11Z)/22:6(4Z,7Z,10Z,13Z,16Z,19Z)) => CL(16:0/16:0/18:1(11Z)/22:6(4Z,7Z,10Z,13Z,16Z,19Z)) + Cytidine monophosphate
PG(16:0/16:0) + CDP-DG(18:1(9Z)/16:0) => CL(16:0/16:0/18:1(9Z)/16:0) + Cytidine monophosphate
PG(16:0/16:0) + CDP-DG(18:1(9Z)/16:1(9Z)) => CL(16:0/16:0/18:1(9Z)/16:1(9Z)) + Cytidine monophosphate
PG(16:0/16:0) + CDP-DG(18:1(9Z)/18:0) => CL(16:0/16:0/18:1(9Z)/18:0) + Cytidine monophosphate
PG(16:0/16:0) + CDP-DG(18:1(9Z)/18:1(11Z)) => CL(16:0/16:0/18:1(9Z)/18:1(11Z)) + Cytidine monophosphate
PG(16:0/16:0) + CDP-DG(18:1(9Z)/18:1(9Z)) => CL(16:0/16:0/18:1(9Z)/18:1(9Z)) + Cytidine monophosphate
PG(16:0/16:0) + CDP-DG(18:1(9Z)/18:2(9Z,12Z)) => CL(16:0/16:0/18:1(9Z)/18:2(9Z,12Z)) + Cytidine monophosphate
PG(16:0/16:0) + CDP-DG(18:1(9Z)/20:4(5Z,8Z,11Z,14Z)) => CL(16:0/16:0/18:1(9Z)/20:4(5Z,8Z,11Z,14Z)) + Cytidine monophosphate
PG(16:0/16:0) + CDP-DG(18:1(9Z)/22:5(4Z,7Z,10Z,13Z,16Z)) => CL(16:0/16:0/18:1(9Z)/22:5(4Z,7Z,10Z,13Z,16Z)) + Cytidine monophosphate
PG(16:0/16:0) + CDP-DG(18:1(9Z)/22:5(7Z,10Z,13Z,16Z,19Z)) => CL(16:0/16:0/18:1(9Z)/22:5(7Z,10Z,13Z,16Z,19Z)) + Cytidine monophosphate
PG(16:0/16:0) + CDP-DG(18:1(9Z)/22:6(4Z,7Z,10Z,13Z,16Z,19Z)) => CL(16:0/16:0/18:1(9Z)/22:6(4Z,7Z,10Z,13Z,16Z,19Z)) + Cytidine monophosphate
PG(16:0/16:0) + CDP-DG(18:2(9Z,12Z)/16:0) => CL(16:0/16:0/18:2(9Z,12Z)/16:0) + Cytidine monophosphate
PG(16:0/16:0) + CDP-DG(18:2(9Z,12Z)/16:1(9Z)) => CL(16:0/16:0/18:2(9Z,12Z)/16:1(9Z)) + Cytidine monophosphate
PG(16:0/16:0) + CDP-DG(18:2(9Z,12Z)/18:0) => CL(16:0/16:0/18:2(9Z,12Z)/18:0) + Cytidine monophosphate
PG(16:0/16:0) + CDP-DG(18:2(9Z,12Z)/18:1(11Z)) => CL(16:0/16:0/18:2(9Z,12Z)/18:1(11Z)) + Cytidine monophosphate
PG(16:0/16:0) + CDP-DG(18:2(9Z,12Z)/18:1(9Z)) => CL(16:0/16:0/18:2(9Z,12Z)/18:1(9Z)) + Cytidine monophosphate
PG(16:0/16:0) + CDP-DG(18:2(9Z,12Z)/18:2(9Z,12Z)) => CL(16:0/16:0/18:2(9Z,12Z)/18:2(9Z,12Z)) + Cytidine monophosphate
PG(16:0/16:0) + CDP-DG(18:2(9Z,12Z)/20:4(5Z,8Z,11Z,14Z)) => CL(16:0/16:0/18:2(9Z,12Z)/20:4(5Z,8Z,11Z,14Z)) + Cytidine monophosphate
PG(16:0/16:0) + CDP-DG(18:2(9Z,12Z)/22:5(4Z,7Z,10Z,13Z,16Z)) => CL(16:0/16:0/18:2(9Z,12Z)/22:5(4Z,7Z,10Z,13Z,16Z)) + Cytidine monophosphate
PG(16:0/16:0) + CDP-DG(18:2(9Z,12Z)/22:5(7Z,10Z,13Z,16Z,19Z)) => CL(16:0/16:0/18:2(9Z,12Z)/22:5(7Z,10Z,13Z,16Z,19Z)) + Cytidine monophosphate
PG(16:0/16:0) + CDP-DG(18:2(9Z,12Z)/22:6(4Z,7Z,10Z,13Z,16Z,19Z)) => CL(16:0/16:0/18:2(9Z,12Z)/22:6(4Z,7Z,10Z,13Z,16Z,19Z)) + Cytidine monophosphate
PG(16:0/16:0) + CDP-DG(20:4(5Z,8Z,11Z,14Z)/16:0) => CL(16:0/16:0/20:4(5Z,8Z,11Z,14Z)/16:0) + Cytidine monophosphate
PG(16:0/16:0) + CDP-DG(20:4(5Z,8Z,11Z,14Z)/16:1(9Z)) => CL(16:0/16:0/20:4(5Z,8Z,11Z,14Z)/16:1(9Z)) + Cytidine monophosphate
PG(16:0/16:0) + CDP-DG(20:4(5Z,8Z,11Z,14Z)/18:0) => CL(16:0/16:0/20:4(5Z,8Z,11Z,14Z)/18:0) + Cytidine monophosphate
PG(16:0/16:0) + CDP-DG(20:4(5Z,8Z,11Z,14Z)/18:1(11Z)) => CL(16:0/16:0/20:4(5Z,8Z,11Z,14Z)/18:1(11Z)) + Cytidine monophosphate
PG(16:0/16:0) + CDP-DG(20:4(5Z,8Z,11Z,14Z)/18:1(9Z)) => CL(16:0/16:0/20:4(5Z,8Z,11Z,14Z)/18:1(9Z)) + Cytidine monophosphate
PG(16:0/16:0) + CDP-DG(20:4(5Z,8Z,11Z,14Z)/18:2(9Z,12Z)) => CL(16:0/16:0/20:4(5Z,8Z,11Z,14Z)/18:2(9Z,12Z)) + Cytidine monophosphate
PG(16:0/16:0) + CDP-DG(20:4(5Z,8Z,11Z,14Z)/20:4(5Z,8Z,11Z,14Z)) => CL(16:0/16:0/20:4(5Z,8Z,11Z,14Z)/20:4(5Z,8Z,11Z,14Z)) + Cytidine monophosphate
PG(16:0/16:0) + CDP-DG(20:4(5Z,8Z,11Z,14Z)/22:5(4Z,7Z,10Z,13Z,16Z)) => CL(16:0/16:0/20:4(5Z,8Z,11Z,14Z)/22:5(4Z,7Z,10Z,13Z,16Z)) + Cytidine monophosphate
PG(16:0/16:0) + CDP-DG(20:4(5Z,8Z,11Z,14Z)/22:5(7Z,10Z,13Z,16Z,19Z)) => CL(16:0/16:0/20:4(5Z,8Z,11Z,14Z)/22:5(7Z,10Z,13Z,16Z,19Z)) + Cytidine monophosphate
PG(16:0/16:0) + CDP-DG(20:4(5Z,8Z,11Z,14Z)/22:6(4Z,7Z,10Z,13Z,16Z,19Z)) => CL(16:0/16:0/20:4(5Z,8Z,11Z,14Z)/22:6(4Z,7Z,10Z,13Z,16Z,19Z)) + Cytidine monophosphate
PG(16:0/16:0) + CDP-DG(22:5(4Z,7Z,10Z,13Z,16Z)/16:0) => CL(16:0/16:0/22:5(4Z,7Z,10Z,13Z,16Z)/16:0) + Cytidine monophosphate
PG(16:0/16:0) + CDP-DG(22:5(4Z,7Z,10Z,13Z,16Z)/16:1(9Z)) => CL(16:0/16:0/22:5(4Z,7Z,10Z,13Z,16Z)/16:1(9Z)) + Cytidine monophosphate
PG(16:0/16:0) + CDP-DG(22:5(4Z,7Z,10Z,13Z,16Z)/18:0) => CL(16:0/16:0/22:5(4Z,7Z,10Z,13Z,16Z)/18:0) + Cytidine monophosphate
PG(16:0/16:0) + CDP-DG(22:5(4Z,7Z,10Z,13Z,16Z)/18:1(11Z)) => CL(16:0/16:0/22:5(4Z,7Z,10Z,13Z,16Z)/18:1(11Z)) + Cytidine monophosphate
PG(16:0/16:0) + CDP-DG(22:5(4Z,7Z,10Z,13Z,16Z)/18:1(9Z)) => CL(16:0/16:0/22:5(4Z,7Z,10Z,13Z,16Z)/18:1(9Z)) + Cytidine monophosphate
PG(16:0/16:0) + CDP-DG(22:5(4Z,7Z,10Z,13Z,16Z)/18:2(9Z,12Z)) => CL(16:0/16:0/22:5(4Z,7Z,10Z,13Z,16Z)/18:2(9Z,12Z)) + Cytidine monophosphate
PG(16:0/16:0) + CDP-DG(22:5(4Z,7Z,10Z,13Z,16Z)/20:4(5Z,8Z,11Z,14Z)) => CL(16:0/16:0/22:5(4Z,7Z,10Z,13Z,16Z)/20:4(5Z,8Z,11Z,14Z)) + Cytidine monophosphate
PG(16:0/16:0) + CDP-DG(22:5(4Z,7Z,10Z,13Z,16Z)/22:5(4Z,7Z,10Z,13Z,16Z)) => CL(16:0/16:0/22:5(4Z,7Z,10Z,13Z,16Z)/22:5(4Z,7Z,10Z,13Z,16Z)) + Cytidine monophosphate
PG(16:0/16:0) + CDP-DG(22:5(4Z,7Z,10Z,13Z,16Z)/22:5(7Z,10Z,13Z,16Z,19Z)) => CL(16:0/16:0/22:5(4Z,7Z,10Z,13Z,16Z)/22:5(7Z,10Z,13Z,16Z,19Z)) + Cytidine monophosphate
PG(16:0/16:0) + CDP-DG(22:5(4Z,7Z,10Z,13Z,16Z)/22:6(4Z,7Z,10Z,13Z,16Z,19Z)) => CL(16:0/16:0/22:5(4Z,7Z,10Z,13Z,16Z)/22:6(4Z,7Z,10Z,13Z,16Z,19Z)) + Cytidine monophosphate
PG(16:0/16:0) + CDP-DG(22:5(7Z,10Z,13Z,16Z,19Z)/16:0) => CL(16:0/16:0/22:5(7Z,10Z,13Z,16Z,19Z)/16:0) + Cytidine monophosphate
PG(16:0/16:0) + CDP-DG(22:5(7Z,10Z,13Z,16Z,19Z)/16:1(9Z)) => CL(16:0/16:0/22:5(7Z,10Z,13Z,16Z,19Z)/16:1(9Z)) + Cytidine monophosphate
PG(16:0/16:0) + CDP-DG(22:5(7Z,10Z,13Z,16Z,19Z)/18:0) => CL(16:0/16:0/22:5(7Z,10Z,13Z,16Z,19Z)/18:0) + Cytidine monophosphate
PG(16:0/16:0) + CDP-DG(22:5(7Z,10Z,13Z,16Z,19Z)/18:1(11Z)) => CL(16:0/16:0/22:5(7Z,10Z,13Z,16Z,19Z)/18:1(11Z)) + Cytidine monophosphate
PG(16:0/16:0) + CDP-DG(22:5(7Z,10Z,13Z,16Z,19Z)/18:1(9Z)) => CL(16:0/16:0/22:5(7Z,10Z,13Z,16Z,19Z)/18:1(9Z)) + Cytidine monophosphate
PG(16:0/16:0) + CDP-DG(22:5(7Z,10Z,13Z,16Z,19Z)/18:2(9Z,12Z)) => CL(16:0/16:0/22:5(7Z,10Z,13Z,16Z,19Z)/18:2(9Z,12Z)) + Cytidine monophosphate
PG(16:0/16:0) + CDP-DG(22:5(7Z,10Z,13Z,16Z,19Z)/20:4(5Z,8Z,11Z,14Z)) => CL(16:0/16:0/22:5(7Z,10Z,13Z,16Z,19Z)/20:4(5Z,8Z,11Z,14Z)) + Cytidine monophosphate
PG(16:0/16:0) + CDP-DG(22:5(7Z,10Z,13Z,16Z,19Z)/22:5(4Z,7Z,10Z,13Z,16Z)) => CL(16:0/16:0/22:5(7Z,10Z,13Z,16Z,19Z)/22:5(4Z,7Z,10Z,13Z,16Z)) + Cytidine monophosphate
PG(16:0/16:0) + CDP-DG(22:5(7Z,10Z,13Z,16Z,19Z)/22:5(7Z,10Z,13Z,16Z,19Z)) => CL(16:0/16:0/22:5(7Z,10Z,13Z,16Z,19Z)/22:5(7Z,10Z,13Z,16Z,19Z)) + Cytidine monophosphate
PG(16:0/16:0) + CDP-DG(22:5(7Z,10Z,13Z,16Z,19Z)/22:6(4Z,7Z,10Z,13Z,16Z,19Z)) => CL(16:0/16:0/22:5(7Z,10Z,13Z,16Z,19Z)/22:6(4Z,7Z,10Z,13Z,16Z,19Z)) + Cytidine monophosphate
PG(16:0/16:0) + CDP-DG(22:6(4Z,7Z,10Z,13Z,16Z,19Z)/16:0) => CL(16:0/16:0/22:6(4Z,7Z,10Z,13Z,16Z,19Z)/16:0) + Cytidine monophosphate
PG(16:0/16:0) + CDP-DG(22:6(4Z,7Z,10Z,13Z,16Z,19Z)/16:1(9Z)) => CL(16:0/16:0/22:6(4Z,7Z,10Z,13Z,16Z,19Z)/16:1(9Z)) + Cytidine monophosphate
PG(16:0/16:0) + CDP-DG(22:6(4Z,7Z,10Z,13Z,16Z,19Z)/18:0) => CL(16:0/16:0/22:6(4Z,7Z,10Z,13Z,16Z,19Z)/18:0) + Cytidine monophosphate
PG(16:0/16:0) + CDP-DG(22:6(4Z,7Z,10Z,13Z,16Z,19Z)/18:1(11Z)) => CL(16:0/16:0/22:6(4Z,7Z,10Z,13Z,16Z,19Z)/18:1(11Z)) + Cytidine monophosphate
PG(16:0/16:0) + CDP-DG(22:6(4Z,7Z,10Z,13Z,16Z,19Z)/18:1(9Z)) => CL(16:0/16:0/22:6(4Z,7Z,10Z,13Z,16Z,19Z)/18:1(9Z)) + Cytidine monophosphate
PG(16:0/16:0) + CDP-DG(22:6(4Z,7Z,10Z,13Z,16Z,19Z)/18:2(9Z,12Z)) => CL(16:0/16:0/22:6(4Z,7Z,10Z,13Z,16Z,19Z)/18:2(9Z,12Z)) + Cytidine monophosphate
PG(16:0/16:0) + CDP-DG(22:6(4Z,7Z,10Z,13Z,16Z,19Z)/20:4(5Z,8Z,11Z,14Z)) => CL(16:0/16:0/22:6(4Z,7Z,10Z,13Z,16Z,19Z)/20:4(5Z,8Z,11Z,14Z)) + Cytidine monophosphate
PG(16:0/16:0) + CDP-DG(22:6(4Z,7Z,10Z,13Z,16Z,19Z)/22:5(4Z,7Z,10Z,13Z,16Z)) => CL(16:0/16:0/22:6(4Z,7Z,10Z,13Z,16Z,19Z)/22:5(4Z,7Z,10Z,13Z,16Z)) + Cytidine monophosphate
PG(16:0/16:0) + CDP-DG(22:6(4Z,7Z,10Z,13Z,16Z,19Z)/22:5(7Z,10Z,13Z,16Z,19Z)) => CL(16:0/16:0/22:6(4Z,7Z,10Z,13Z,16Z,19Z)/22:5(7Z,10Z,13Z,16Z,19Z)) + Cytidine monophosphate
PG(16:0/16:0) + CDP-DG(22:6(4Z,7Z,10Z,13Z,16Z,19Z)/22:6(4Z,7Z,10Z,13Z,16Z,19Z)) => CL(16:0/16:0/22:6(4Z,7Z,10Z,13Z,16Z,19Z)/22:6(4Z,7Z,10Z,13Z,16Z,19Z)) + Cytidine monophosphate
PG(16:0/16:1(9Z)) + CDP-DG(16:0/16:1(9Z)) => CL(16:0/16:1(9Z)/16:0/16:1(9Z)) + Cytidine monophosphate
PG(16:0/16:1(9Z)) + CDP-DG(16:0/18:1(11Z)) => CL(16:0/16:1(9Z)/16:0/18:1(11Z)) + Cytidine monophosphate
PG(16:0/16:1(9Z)) + CDP-DG(16:0/18:1(9Z)) => CL(16:0/16:1(9Z)/16:0/18:1(9Z)) + Cytidine monophosphate
PG(16:0/16:1(9Z)) + CDP-DG(16:0/18:2(9Z,12Z)) => CL(16:0/16:1(9Z)/16:0/18:2(9Z,12Z)) + Cytidine monophosphate
PG(16:0/16:1(9Z)) + CDP-DG(16:0/20:4(5Z,8Z,11Z,14Z)) => CL(16:0/16:1(9Z)/16:0/20:4(5Z,8Z,11Z,14Z)) + Cytidine monophosphate
PG(16:0/16:1(9Z)) + CDP-DG(16:0/22:5(4Z,7Z,10Z,13Z,16Z)) => CL(16:0/16:1(9Z)/16:0/22:5(4Z,7Z,10Z,13Z,16Z)) + Cytidine monophosphate
PG(16:0/16:1(9Z)) + CDP-DG(16:0/22:5(7Z,10Z,13Z,16Z,19Z)) => CL(16:0/16:1(9Z)/16:0/22:5(7Z,10Z,13Z,16Z,19Z)) + Cytidine monophosphate
PG(16:0/16:1(9Z)) + CDP-DG(16:0/22:6(4Z,7Z,10Z,13Z,16Z,19Z)) => CL(16:0/16:1(9Z)/16:0/22:6(4Z,7Z,10Z,13Z,16Z,19Z)) + Cytidine monophosphate
PG(16:0/16:1(9Z)) + CDP-DG(16:1(9Z)/16:0) => CL(16:0/16:1(9Z)/16:1(9Z)/16:0) + Cytidine monophosphate
PG(16:0/16:1(9Z)) + CDP-DG(16:1(9Z)/16:1(9Z)) => CL(16:0/16:1(9Z)/16:1(9Z)/16:1(9Z)) + Cytidine monophosphate
PG(16:0/16:1(9Z)) + CDP-DG(16:1(9Z)/18:0) => CL(16:0/16:1(9Z)/16:1(9Z)/18:0) + Cytidine monophosphate
PG(16:0/16:1(9Z)) + CDP-DG(16:1(9Z)/18:1(11Z)) => CL(16:0/16:1(9Z)/16:1(9Z)/18:1(11Z)) + Cytidine monophosphate
PG(16:0/16:1(9Z)) + CDP-DG(16:1(9Z)/18:1(9Z)) => CL(16:0/16:1(9Z)/16:1(9Z)/18:1(9Z)) + Cytidine monophosphate
PG(16:0/16:1(9Z)) + CDP-DG(16:1(9Z)/18:2(9Z,12Z)) => CL(16:0/16:1(9Z)/16:1(9Z)/18:2(9Z,12Z)) + Cytidine monophosphate
PG(16:0/16:1(9Z)) + CDP-DG(16:1(9Z)/20:4(5Z,8Z,11Z,14Z)) => CL(16:0/16:1(9Z)/16:1(9Z)/20:4(5Z,8Z,11Z,14Z)) + Cytidine monophosphate
PG(16:0/16:1(9Z)) + CDP-DG(16:1(9Z)/22:5(4Z,7Z,10Z,13Z,16Z)) => CL(16:0/16:1(9Z)/16:1(9Z)/22:5(4Z,7Z,10Z,13Z,16Z)) + Cytidine monophosphate
PG(16:0/16:1(9Z)) + CDP-DG(16:1(9Z)/22:5(7Z,10Z,13Z,16Z,19Z)) => CL(16:0/16:1(9Z)/16:1(9Z)/22:5(7Z,10Z,13Z,16Z,19Z)) + Cytidine monophosphate
PG(16:0/16:1(9Z)) + CDP-DG(16:1(9Z)/22:6(4Z,7Z,10Z,13Z,16Z,19Z)) => CL(16:0/16:1(9Z)/16:1(9Z)/22:6(4Z,7Z,10Z,13Z,16Z,19Z)) + Cytidine monophosphate
PG(16:0/16:1(9Z)) + CDP-DG(18:0/16:0) => CL(16:0/16:1(9Z)/18:0/16:0) + Cytidine monophosphate
PG(16:0/16:1(9Z)) + CDP-DG(18:0/16:1(9Z)) => CL(16:0/16:1(9Z)/18:0/16:1(9Z)) + Cytidine monophosphate
PG(16:0/16:1(9Z)) + CDP-DG(18:0/18:0) => CL(16:0/16:1(9Z)/18:0/18:0) + Cytidine monophosphate
PG(16:0/16:1(9Z)) + CDP-DG(18:1(11Z)/16:0) => CL(16:0/16:1(9Z)/18:1(11Z)/16:0) + Cytidine monophosphate
PG(16:0/16:1(9Z)) + CDP-DG(18:1(11Z)/16:1(9Z)) => CL(16:0/16:1(9Z)/18:1(11Z)/16:1(9Z)) + Cytidine monophosphate
PG(16:0/16:1(9Z)) + CDP-DG(18:1(11Z)/18:1(11Z)) => CL(16:0/16:1(9Z)/18:1(11Z)/18:1(11Z)) + Cytidine monophosphate
PG(16:0/16:1(9Z)) + CDP-DG(18:1(11Z)/18:1(9Z)) => CL(16:0/16:1(9Z)/18:1(11Z)/18:1(9Z)) + Cytidine monophosphate
PG(16:0/16:1(9Z)) + CDP-DG(18:1(9Z)/16:0) => CL(16:0/16:1(9Z)/18:1(9Z)/16:0) + Cytidine monophosphate
PG(16:0/16:1(9Z)) + CDP-DG(18:1(9Z)/16:1(9Z)) => CL(16:0/16:1(9Z)/18:1(9Z)/16:1(9Z)) + Cytidine monophosphate
PG(16:0/16:1(9Z)) + CDP-DG(18:1(9Z)/18:1(11Z)) => CL(16:0/16:1(9Z)/18:1(9Z)/18:1(11Z)) + Cytidine monophosphate
PG(16:0/16:1(9Z)) + CDP-DG(18:1(9Z)/18:1(9Z)) => CL(16:0/16:1(9Z)/18:1(9Z)/18:1(9Z)) + Cytidine monophosphate
PG(16:0/16:1(9Z)) + CDP-DG(18:2(9Z,12Z)/16:0) => CL(16:0/16:1(9Z)/18:2(9Z,12Z)/16:0) + Cytidine monophosphate
PG(16:0/16:1(9Z)) + CDP-DG(18:2(9Z,12Z)/16:1(9Z)) => CL(16:0/16:1(9Z)/18:2(9Z,12Z)/16:1(9Z)) + Cytidine monophosphate
PG(16:0/16:1(9Z)) + CDP-DG(18:2(9Z,12Z)/18:2(9Z,12Z)) => CL(16:0/16:1(9Z)/18:2(9Z,12Z)/18:2(9Z,12Z)) + Cytidine monophosphate
PG(16:0/16:1(9Z)) + CDP-DG(20:4(5Z,8Z,11Z,14Z)/16:0) => CL(16:0/16:1(9Z)/20:4(5Z,8Z,11Z,14Z)/16:0) + Cytidine monophosphate
PG(16:0/16:1(9Z)) + CDP-DG(20:4(5Z,8Z,11Z,14Z)/16:1(9Z)) => CL(16:0/16:1(9Z)/20:4(5Z,8Z,11Z,14Z)/16:1(9Z)) + Cytidine monophosphate
PG(16:0/16:1(9Z)) + CDP-DG(20:4(5Z,8Z,11Z,14Z)/20:4(5Z,8Z,11Z,14Z)) => CL(16:0/16:1(9Z)/20:4(5Z,8Z,11Z,14Z)/20:4(5Z,8Z,11Z,14Z)) + Cytidine monophosphate
PG(16:0/16:1(9Z)) + CDP-DG(22:5(4Z,7Z,10Z,13Z,16Z)/16:0) => CL(16:0/16:1(9Z)/22:5(4Z,7Z,10Z,13Z,16Z)/16:0) + Cytidine monophosphate
PG(16:0/16:1(9Z)) + CDP-DG(22:5(4Z,7Z,10Z,13Z,16Z)/16:1(9Z)) => CL(16:0/16:1(9Z)/22:5(4Z,7Z,10Z,13Z,16Z)/16:1(9Z)) + Cytidine monophosphate
PG(16:0/16:1(9Z)) + CDP-DG(22:5(4Z,7Z,10Z,13Z,16Z)/22:5(4Z,7Z,10Z,13Z,16Z)) => CL(16:0/16:1(9Z)/22:5(4Z,7Z,10Z,13Z,16Z)/22:5(4Z,7Z,10Z,13Z,16Z)) + Cytidine monophosphate
PG(16:0/16:1(9Z)) + CDP-DG(22:5(4Z,7Z,10Z,13Z,16Z)/22:5(7Z,10Z,13Z,16Z,19Z)) => CL(16:0/16:1(9Z)/22:5(4Z,7Z,10Z,13Z,16Z)/22:5(7Z,10Z,13Z,16Z,19Z)) + Cytidine monophosphate
PG(16:0/16:1(9Z)) + CDP-DG(22:5(7Z,10Z,13Z,16Z,19Z)/16:0) => CL(16:0/16:1(9Z)/22:5(7Z,10Z,13Z,16Z,19Z)/16:0) + Cytidine monophosphate
PG(16:0/16:1(9Z)) + CDP-DG(22:5(7Z,10Z,13Z,16Z,19Z)/16:1(9Z)) => CL(16:0/16:1(9Z)/22:5(7Z,10Z,13Z,16Z,19Z)/16:1(9Z)) + Cytidine monophosphate
PG(16:0/16:1(9Z)) + CDP-DG(22:5(7Z,10Z,13Z,16Z,19Z)/22:5(4Z,7Z,10Z,13Z,16Z)) => CL(16:0/16:1(9Z)/22:5(7Z,10Z,13Z,16Z,19Z)/22:5(4Z,7Z,10Z,13Z,16Z)) + Cytidine monophosphate
PG(16:0/16:1(9Z)) + CDP-DG(22:5(7Z,10Z,13Z,16Z,19Z)/22:5(7Z,10Z,13Z,16Z,19Z)) => CL(16:0/16:1(9Z)/22:5(7Z,10Z,13Z,16Z,19Z)/22:5(7Z,10Z,13Z,16Z,19Z)) + Cytidine monophosphate
PG(16:0/16:1(9Z)) + CDP-DG(22:6(4Z,7Z,10Z,13Z,16Z,19Z)/16:0) => CL(16:0/16:1(9Z)/22:6(4Z,7Z,10Z,13Z,16Z,19Z)/16:0) + Cytidine monophosphate
PG(16:0/16:1(9Z)) + CDP-DG(22:6(4Z,7Z,10Z,13Z,16Z,19Z)/16:1(9Z)) => CL(16:0/16:1(9Z)/22:6(4Z,7Z,10Z,13Z,16Z,19Z)/16:1(9Z)) + Cytidine monophosphate
PG(16:0/16:1(9Z)) + CDP-DG(22:6(4Z,7Z,10Z,13Z,16Z,19Z)/22:6(4Z,7Z,10Z,13Z,16Z,19Z)) => CL(16:0/16:1(9Z)/22:6(4Z,7Z,10Z,13Z,16Z,19Z)/22:6(4Z,7Z,10Z,13Z,16Z,19Z)) + Cytidine monophosphate
PG(16:0/18:0) + CDP-DG(16:0/16:1(9Z)) => CL(16:0/18:0/16:0/16:1(9Z)) + Cytidine monophosphate
PG(16:0/18:0) + CDP-DG(16:0/18:0) => CL(16:0/18:0/16:0/18:0) + Cytidine monophosphate
PG(16:0/18:0) + CDP-DG(16:0/18:1(11Z)) => CL(16:0/18:0/16:0/18:1(11Z)) + Cytidine monophosphate
PG(16:0/18:0) + CDP-DG(16:0/18:1(9Z)) => CL(16:0/18:0/16:0/18:1(9Z)) + Cytidine monophosphate
PG(16:0/18:0) + CDP-DG(16:0/18:2(9Z,12Z)) => CL(16:0/18:0/16:0/18:2(9Z,12Z)) + Cytidine monophosphate
PG(16:0/18:0) + CDP-DG(16:0/20:4(5Z,8Z,11Z,14Z)) => CL(16:0/18:0/16:0/20:4(5Z,8Z,11Z,14Z)) + Cytidine monophosphate
PG(16:0/18:0) + CDP-DG(16:0/22:5(4Z,7Z,10Z,13Z,16Z)) => CL(16:0/18:0/16:0/22:5(4Z,7Z,10Z,13Z,16Z)) + Cytidine monophosphate
PG(16:0/18:0) + CDP-DG(16:0/22:5(7Z,10Z,13Z,16Z,19Z)) => CL(16:0/18:0/16:0/22:5(7Z,10Z,13Z,16Z,19Z)) + Cytidine monophosphate
PG(16:0/18:0) + CDP-DG(16:0/22:6(4Z,7Z,10Z,13Z,16Z,19Z)) => CL(16:0/18:0/16:0/22:6(4Z,7Z,10Z,13Z,16Z,19Z)) + Cytidine monophosphate
PG(16:0/18:0) + CDP-DG(16:1(9Z)/16:0) => CL(16:0/18:0/16:1(9Z)/16:0) + Cytidine monophosphate
PG(16:0/18:0) + CDP-DG(16:1(9Z)/16:1(9Z)) => CL(16:0/18:0/16:1(9Z)/16:1(9Z)) + Cytidine monophosphate
PG(16:0/18:0) + CDP-DG(16:1(9Z)/18:0) => CL(16:0/18:0/16:1(9Z)/18:0) + Cytidine monophosphate
PG(16:0/18:0) + CDP-DG(18:0/16:0) => CL(16:0/18:0/18:0/16:0) + Cytidine monophosphate
PG(16:0/18:0) + CDP-DG(18:0/16:1(9Z)) => CL(16:0/18:0/18:0/16:1(9Z)) + Cytidine monophosphate
PG(16:0/18:0) + CDP-DG(18:0/18:0) => CL(16:0/18:0/18:0/18:0) + Cytidine monophosphate
PG(16:0/18:0) + CDP-DG(18:0/18:1(11Z)) => CL(16:0/18:0/18:0/18:1(11Z)) + Cytidine monophosphate
PG(16:0/18:0) + CDP-DG(18:0/18:1(9Z)) => CL(16:0/18:0/18:0/18:1(9Z)) + Cytidine monophosphate
PG(16:0/18:0) + CDP-DG(18:0/18:2(9Z,12Z)) => CL(16:0/18:0/18:0/18:2(9Z,12Z)) + Cytidine monophosphate
PG(16:0/18:0) + CDP-DG(18:0/20:4(5Z,8Z,11Z,14Z)) => CL(16:0/18:0/18:0/20:4(5Z,8Z,11Z,14Z)) + Cytidine monophosphate
PG(16:0/18:0) + CDP-DG(18:0/22:5(4Z,7Z,10Z,13Z,16Z)) => CL(16:0/18:0/18:0/22:5(4Z,7Z,10Z,13Z,16Z)) + Cytidine monophosphate
PG(16:0/18:0) + CDP-DG(18:0/22:5(7Z,10Z,13Z,16Z,19Z)) => CL(16:0/18:0/18:0/22:5(7Z,10Z,13Z,16Z,19Z)) + Cytidine monophosphate
PG(16:0/18:0) + CDP-DG(18:0/22:6(4Z,7Z,10Z,13Z,16Z,19Z)) => CL(16:0/18:0/18:0/22:6(4Z,7Z,10Z,13Z,16Z,19Z)) + Cytidine monophosphate
PG(16:0/18:0) + CDP-DG(18:1(11Z)/16:0) => CL(16:0/18:0/18:1(11Z)/16:0) + Cytidine monophosphate
PG(16:0/18:0) + CDP-DG(18:1(11Z)/18:0) => CL(16:0/18:0/18:1(11Z)/18:0) + Cytidine monophosphate
PG(16:0/18:0) + CDP-DG(18:1(11Z)/18:1(11Z)) => CL(16:0/18:0/18:1(11Z)/18:1(11Z)) + Cytidine monophosphate
PG(16:0/18:0) + CDP-DG(18:1(11Z)/18:1(9Z)) => CL(16:0/18:0/18:1(11Z)/18:1(9Z)) + Cytidine monophosphate
PG(16:0/18:0) + CDP-DG(18:1(9Z)/16:0) => CL(16:0/18:0/18:1(9Z)/16:0) + Cytidine monophosphate
PG(16:0/18:0) + CDP-DG(18:1(9Z)/18:0) => CL(16:0/18:0/18:1(9Z)/18:0) + Cytidine monophosphate
PG(16:0/18:0) + CDP-DG(18:1(9Z)/18:1(11Z)) => CL(16:0/18:0/18:1(9Z)/18:1(11Z)) + Cytidine monophosphate
PG(16:0/18:0) + CDP-DG(18:1(9Z)/18:1(9Z)) => CL(16:0/18:0/18:1(9Z)/18:1(9Z)) + Cytidine monophosphate
PG(16:0/18:0) + CDP-DG(18:2(9Z,12Z)/16:0) => CL(16:0/18:0/18:2(9Z,12Z)/16:0) + Cytidine monophosphate
PG(16:0/18:0) + CDP-DG(18:2(9Z,12Z)/18:0) => CL(16:0/18:0/18:2(9Z,12Z)/18:0) + Cytidine monophosphate
PG(16:0/18:0) + CDP-DG(18:2(9Z,12Z)/18:2(9Z,12Z)) => CL(16:0/18:0/18:2(9Z,12Z)/18:2(9Z,12Z)) + Cytidine monophosphate
PG(16:0/18:0) + CDP-DG(20:4(5Z,8Z,11Z,14Z)/16:0) => CL(16:0/18:0/20:4(5Z,8Z,11Z,14Z)/16:0) + Cytidine monophosphate
PG(16:0/18:0) + CDP-DG(20:4(5Z,8Z,11Z,14Z)/18:0) => CL(16:0/18:0/20:4(5Z,8Z,11Z,14Z)/18:0) + Cytidine monophosphate
PG(16:0/18:0) + CDP-DG(20:4(5Z,8Z,11Z,14Z)/20:4(5Z,8Z,11Z,14Z)) => CL(16:0/18:0/20:4(5Z,8Z,11Z,14Z)/20:4(5Z,8Z,11Z,14Z)) + Cytidine monophosphate
PG(16:0/18:0) + CDP-DG(22:5(4Z,7Z,10Z,13Z,16Z)/16:0) => CL(16:0/18:0/22:5(4Z,7Z,10Z,13Z,16Z)/16:0) + Cytidine monophosphate
PG(16:0/18:0) + CDP-DG(22:5(4Z,7Z,10Z,13Z,16Z)/18:0) => CL(16:0/18:0/22:5(4Z,7Z,10Z,13Z,16Z)/18:0) + Cytidine monophosphate
PG(16:0/18:0) + CDP-DG(22:5(4Z,7Z,10Z,13Z,16Z)/22:5(4Z,7Z,10Z,13Z,16Z)) => CL(16:0/18:0/22:5(4Z,7Z,10Z,13Z,16Z)/22:5(4Z,7Z,10Z,13Z,16Z)) + Cytidine monophosphate
PG(16:0/18:0) + CDP-DG(22:5(4Z,7Z,10Z,13Z,16Z)/22:5(7Z,10Z,13Z,16Z,19Z)) => CL(16:0/18:0/22:5(4Z,7Z,10Z,13Z,16Z)/22:5(7Z,10Z,13Z,16Z,19Z)) + Cytidine monophosphate
PG(16:0/18:0) + CDP-DG(22:5(7Z,10Z,13Z,16Z,19Z)/16:0) => CL(16:0/18:0/22:5(7Z,10Z,13Z,16Z,19Z)/16:0) + Cytidine monophosphate
PG(16:0/18:0) + CDP-DG(22:5(7Z,10Z,13Z,16Z,19Z)/18:0) => CL(16:0/18:0/22:5(7Z,10Z,13Z,16Z,19Z)/18:0) + Cytidine monophosphate
PG(16:0/18:0) + CDP-DG(22:5(7Z,10Z,13Z,16Z,19Z)/22:5(4Z,7Z,10Z,13Z,16Z)) => CL(16:0/18:0/22:5(7Z,10Z,13Z,16Z,19Z)/22:5(4Z,7Z,10Z,13Z,16Z)) + Cytidine monophosphate